EMBL GEMs Oceanobacillus jeddahense S5: Folate Metabolism
Organism: Oceanobacillus jeddahense S5
9 reactions and 10 genes.
The model file names no subsystems; reactions are grouped by the subsystem or pathway that their identifiers have in BiGG, VMH, KEGG or MetaCyc, so a group may be only a fragment of its pathway.

1. Alkaline phosphatase  Dihydroneopterin, EC 3.1.3.1
   2-Amino-4-hydroxy-6-(erythro-1,2,3-trihydroxypropyl)dihydropteridine triphosphate + 3 H2O → Dihydroneopterin + 2 H+ + 3 Phosphate  (cytosol)
   Genes: WP_074435643.1

2. Dihydrofolate reductase
   7,8-Dihydrofolate + NADP+ ⇌ NADPH + Folate  (cytosol)
   Genes: WP_040981325.1

3. Glycolaldehyde dehydrogenase, EC 1.2.1.21
   Glycolaldehyde + H2O + NAD+ → Glycolate + 2 H+ + NADH  (cytosol)
   Genes: WP_040978580.1 or WP_040981524.1 or WP_040982164.1

4. 2-amino-4-hydroxy-6-hydroxymethyldihydropteridine diphosphokinase
   ATP + 2 Amino 4 hydroxy 6 hydroxymethyl 7 8 dihydropteridine → AMP + H+ + 2 Amino 4 hydroxy 6 hydroxymethyl 7 8 dihydropteridine diphosphate  (cytosol)
   Genes: WP_040977615.1

5. Dihydropteroate synthase, EC 2.5.1.15
   4-Aminobenzoate + 2 Amino 4 hydroxy 6 hydroxymethyl 7 8 dihydropteridine diphosphate → Dihydropteroate + Diphosphate  (cytosol)
   Genes: WP_081922140.1

6. Methylenetetrahydrofolate dehydrogenase (NADP), EC 1.5.1.5
   5,10-Methylenetetrahydrofolate + NADP+ ⇌ 5,10-Methenyltetrahydrofolate + NADPH  (cytosol)
   Genes: WP_040985339.1

7. Methenyltetrahydrofolate cyclohydrolase, EC 3.5.4.9
   H2O + 5,10-Methenyltetrahydrofolate ⇌ 10-Formyltetrahydrofolate + H+  (cytosol)
   Genes: WP_040985339.1

8. Formyltetrahydrofolate deformylase, EC 3.5.1.10
   10-Formyltetrahydrofolate + H2O → Formate + H+ + 5,6,7,8-Tetrahydrofolate  (cytosol)
   Genes: WP_040979226.1

9. 5 10 methylenetetrahydrofolatereductase  NADPH, EC 1.5.1.20
   2 H+ + 5,10-Methylenetetrahydrofolate + NADPH → 5-Methyltetrahydrofolate + NADP+  (cytosol)
   Genes: WP_040983073.1

Genes: WP_074435643.1, WP_040981325.1, WP_081922140.1, WP_040979226.1, WP_040978580.1, WP_040981524.1, WP_040982164.1, WP_040977615.1, WP_040985339.1, WP_040983073.1